PlantCoreMetabolism v1.3.0 (cropsinsilico/tissue-specific-FBA-models): uridine-5'-phosphatebiosynthesis
Organism: Zea mays
4 reactions and 9 genes.

reaction | equation | compartment | EC | gene rule | PMID
OROPRIBTRANS-RXN:Orotate phosphoribosyltransferase | 0.35 H+ + Orotate + 0.2 aPRPP + 0.8 PRPP → 0.55 PPi + OROTIDINE-5-PHOSPHATE + 0.45 bPPI | plastid | 2.4.2.10 | Zm00001d011436 or Zm00001d042090 or Zm00001d037208 or Zm00001d042088 or Zm00001d011855 | -
OROTPDECARB-RXN:Orotidine-5'-phosphate decarboxylase | OROTIDINE-5-PHOSPHATE + H+ → UMP + CARBON-DIOXIDE | plastid | 4.1.1.23 | Zm00001d042088 or Zm00001d042090 or Zm00001d011855 or Zm00001d037208 or Zm00001d011436 | -
ASPCARBTRANS-RXN:Aspartate carbamoyltransferase | L-ASPARTATE + CARBAMOYL-P → H+ + Pi + CARBAMYUL-L-ASPARTATE | plastid | 2.1.3.2 | Zm00001d050187 or Zm00001d024203 | -
DIHYDROOROT-RXN:Dihydroorotase | H+ + CARBAMYUL-L-ASPARTATE → H2O + DI-H-OROTATE | plastid | 3.5.2.3 | Zm00001d048910 or Zm00001d043445 | -